Glutamate metabolism in an organism or community that the file does not name
Subsystem of 796_or_mb1_mdr_rdr_dp_mb2_lib_bz_fix (JorgeAEP/JorgeEspejel_MasterThesis), a genome-scale metabolic model of an organism or community that the file does not name. It holds 7 reactions and 9 genes.
The model file names no subsystems; reactions are grouped by the subsystem or pathway that their identifiers have in BiGG, VMH, KEGG or MetaCyc, so a group may be only a fragment of its pathway.

- N-Acetyl-D-glucosamine 1-phosphate + H+ + UTP <-> Diphosphate + UDP-N-acetyl-D-galactosamine in the cytosol. UDP N acetylglucosamine diphosphorylase (EC 2.7.7.23), encoded by CPMLCC_02042.
- ATP + L-Glutamate + Ammonium -> ADP + L-Glutamine + H+ + Phosphate in the cytosol. Glutamine synthetase (EC 6.3.1.2), encoded by CPMLCC_01385.
- L-Glutamine + H2O -> L-Glutamate + Ammonium in the cytosol. Glutaminase (EC 1.4.1.13, 1.4.7.1, 3.5.1.2, 3.5.1.38, 4.3.3.6, 6.3.4.2, 6.3.5.2, 6.3.5.4, 6.3.5.5), encoded by CPMLCC_01525 or CPMLCC_03086 or CPMLCC_04503.
- L-Glutamate + H2O + NAD+ <-> 2-Oxoglutarate + H+ + NADH + Ammonium in the cytosol. Glutamate dehydrogenase  NAD (EC 1.4.1.2, 1.4.1.3, 1.4.1.4), encoded by CPMLCC_03330.
- L-Glutamate + H2O + NADP+ <-> 2-Oxoglutarate + H+ + NADPH + Ammonium in the cytosol. Glutamate dehydrogenase (NADP) (EC 1.4.1.13, 1.4.1.3, 1.4.1.4), encoded by CPMLCC_03619 and CPMLCC_03620.
- 2-Oxoglutarate + L-Glutamine + H+ + NADH -> 2 L-Glutamate + NAD+ in the cytosol. Glutamate synthase  NADH2 (EC 1.4.1.14), encoded by CPMLCC_03619.
- 2-Oxoglutarate + L-Glutamine + H+ + NADPH -> 2 L-Glutamate + NADP+ in the cytosol. Glutamate synthase (NADPH) (EC 1.4.1.13), encoded by CPMLCC_03619 or CPMLCC_03620 or CPMLCC_04583 or (CPMLCC_03619 and CPMLCC_03620).